purine deoxyribonucleosides salvage in an organism or community that the file does not name
Subsystem of DP (cumbof/muODE), a genome-scale metabolic model of an organism or community that the file does not name. It holds 17 reactions and 5 genes.

1. ATP:2'-deoxy-5-hydroxymethylcytidine-5'-diphosphate phosphotransferase (rxn00107_c0), EC 2.7.4.6
   ATP + 2'-Deoxy-5-hydroxymethylcytidine-5'-diphosphate ⇌ ADP + 2'-Deoxy-5-hydroxymethylcytidine-5'-triphosphate  (cytosol)
   Genes: DS996355_1_166

2. ATP:5-hydroxymethyldeoxycytidylate phosphotransferase (rxn00108_c0), EC 2.7.4.12, 2.7.4.13, 2.7.4.9
   ADP + 2'-Deoxy-5-hydroxymethylcytidine-5'-diphosphate ⇌ H+ + ATP + 5-Hydroxymethyldeoxycytidylate  (cytosol)
   Genes: DS996359_1_82

3. ATP:UDP phosphotransferase (rxn00117_c0), EC 2.7.4.6
   ATP + UDP ⇌ ADP + UTP  (cytosol)
   Genes: DS996355_1_166

4. ATP:GDP phosphotransferase (rxn00237_c0), EC 2.7.4.6
   ATP + GDP ⇌ ADP + GTP  (cytosol)
   Genes: DS996355_1_166

5. ATP:nucleoside-diphosphate phosphotransferase (rxn00238_c0), EC 2.7.4.6
   ATP + NDP ⇌ ADP + NTP  (cytosol)
   Genes: DS996355_1_166

6. ATP:CDP phosphotransferase (rxn00409_c0), EC 2.7.4.6
   ATP + CDP ⇌ ADP + CTP  (cytosol)
   Genes: DS996355_1_166

7. ATP:IDP phosphotransferase (rxn00515_c0), EC 2.7.4.6
   ATP + IDP ⇌ ADP + ITP  (cytosol)
   Genes: DS996355_1_166

8. ATP:dAMP phosphotransferase (rxn01127_c0), EC 2.7.4.3
   H+ + ATP + dAMP ⇌ ADP + dADP  (cytosol)
   Genes: DS996356_1_74

9. ATP:dADP phosphotransferase (rxn00839_c0), EC 2.7.4.6
   ATP + dADP ⇌ ADP + dATP  (cytosol)
   Genes: DS996355_1_166

10. ATP:(d)GMP phosphotransferase (rxn01509_c0), EC 2.7.4.12, 2.7.4.13, 2.7.4.9
   H+ + ATP + dGMP ⇌ ADP + dGDP  (cytosol)
   Genes: DS996351_1_174 or DS996359_1_82

11. ATP:dGDP phosphotransferase (rxn01353_c0), EC 2.7.4.6
   ATP + dGDP ⇌ ADP + dGTP  (cytosol)
   Genes: DS996355_1_166

12. ATP:dTMP phosphotransferase (rxn01513_c0), EC 2.7.4.12, 2.7.4.13, 2.7.4.9
   H+ + ATP + dTMP ⇌ ADP + dTDP  (cytosol)
   Genes: DS996359_1_82

13. ATP:dTDP phosphotransferase (rxn01512_c0), EC 2.7.4.6
   ATP + dTDP ⇌ ADP + TTP  (cytosol)
   Genes: DS996355_1_166

14. ATP:dCDP phosphotransferase (rxn01673_c0), EC 2.7.4.6
   ATP + dCDP ⇌ ADP + dCTP  (cytosol)
   Genes: DS996355_1_166

15. ATP:dUDP phosphotransferase (rxn01678_c0), EC 2.7.4.6
   ATP + dUDP ⇌ ADP + dUTP  (cytosol)
   Genes: DS996355_1_166

16. ATP:dIDP phosphotransferase (rxn02517_c0), EC 2.7.4.6
   ATP + dIDP ⇌ ADP + dITP  (cytosol)
   Genes: DS996355_1_166

17. ATP:deoxynucleoside-phosphate phosphotransferase (rxn06630_c0), EC 2.7.4.12, 2.7.4.13, 2.7.4.9
   ATP + Deoxynucleoside phosphate ⇌ ADP + Deoxynucleoside diphosphate  (cytosol)
   Genes: DS996359_1_82 or DS996361_1_62

Genes: DS996355_1_166, DS996359_1_82, DS996356_1_74, DS996351_1_174, DS996361_1_62